Path2Models BMID000000142189: Lysine biosynthesis
Organism: Candidatus Arthromitus sp. SFB-mouse-Yit
10 reactions and 10 genes.
The model assigns no subsystems; reactions are grouped by the KEGG pathway of their KEGG reaction, so a group may be only a fragment of its pathway. Arrows are two-way because the pipeline did not curate directions.

reaction | equation | compartment | EC | gene rule | PMID
ATP:L-aspartate 4-phosphotransferase | ATP + L-aspartate(1-) ⇌ 4-phosphonato-L-aspartic acid(2-) + ADP | intracellular | 2.7.2.4 | MOUSESFB_0141 or MOUSESFB_0699 | -
L-Aspartate-4-semialdehyde:NADP+ oxidoreductase (phosphorylating) | H(+) + 4-phosphonato-L-aspartic acid(2-) + NADPH ⇌ L-aspartate 4-semialdehyde + NADP(+) + phosphate | intracellular | 1.2.1.11 | MOUSESFB_0457 | -
L-aspartate-4-semialdehyde hydro-lyase [adding pyruvate and cyclizing; (2S,4S)-4-hydroxy-2,3,4,5-tetrahydrodipicolinate-forming] | pyruvate + L-aspartate 4-semialdehyde ⇌ H(+) + H2O + (4S)-4-hydroxy-2,3,4,5-tetrahydro-(2S)-dipicolinate | intracellular | 4.3.3.-, 4.3.3.7 | MOUSESFB_0456 | -
2,3,4,5-Tetrahydrodipicolinate:NADP+ oxidoreductase | H(+) + NADPH + (S)-2,3-dihydrodipicolinate ⇌ (S)-2,3,4,5-tetrahydrodipicolinate(2-) + NADP(+) | intracellular | 1.3.1.26 | MOUSESFB_0455 | -
2,3,4,5-Tetrahydrodipicolinate:NAD+ oxidoreductase | H(+) + NADH(2-) + (S)-2,3-dihydrodipicolinate ⇌ (S)-2,3,4,5-tetrahydrodipicolinate(2-) + NAD(+) | intracellular | 1.3.1.26 | MOUSESFB_0455 | -
Succinyl-CoA:2,3,4,5-tetrahydropyridine-2,6-dicarboxylate N-succinyltransferase | H2O + (S)-2,3,4,5-tetrahydrodipicolinate(2-) + succinyl-CoA(5-) ⇌ CoA + L-2-succinylamino-6-oxoheptanedioate(3-) | intracellular | 2.3.1.117 | MOUSESFB_0985 | -
UDP-N-acetylmuramoyl-L-alanyl-D-glutamyl-meso-2,6-diaminoheptanedioate:D-alanyl-D-alanine ligase(ADP-forming) | H(+) + UDP-N-acetylmuramoyl-L-alanyl-D-glutamyl-6-carboxy-L-lysyl-D-alanyl-D-alanine + ADP + phosphate ⇌ UDP-N-acetylmuramoyl-L-alanyl-D-gamma-glutamyl-meso-2,6-diaminoheptanedioate(4-) + ATP + D-alanyl-D-alanine | intracellular | 6.3.2.10, 6.3.2.15 | MOUSESFB_0839 | -
UDP-N-acetylmuramoyl-L-alanyl-D-glutamate:(L)-meso-2,6-diaminoheptanedioate gamma-ligase (ADP-forming) | H(+) + UDP-N-acetylmuramoyl-L-alanyl-D-gamma-glutamyl-meso-2,6-diaminoheptanedioate(4-) + ADP + phosphate ⇌ ATP + meso-2,6-diaminopimelic acid dizwitterion + UDP-N-acetylmuramoyl-L-alanyl-D-glutamate(4-) | intracellular | 6.3.2.13 | MOUSESFB_0840 | -
LL-2,6-Diaminoheptanedioate 2-epimerase | (2S,6S)-2,6-diaminopimelic acid dizwitterion ⇌ meso-2,6-diaminopimelic acid dizwitterion | intracellular | 5.1.1.7 | MOUSESFB_0201 | -
meso-2,6-diaminoheptanedioate carboxy-lyase (L-lysine-forming) | H(+) + meso-2,6-diaminopimelic acid dizwitterion ⇌ CO(2) + L-lysinium(1+) | intracellular | 4.1.1.20 | MOUSESFB_0142 | -

Genes: MOUSESFB_0141, MOUSESFB_0699, MOUSESFB_0457, MOUSESFB_0839, MOUSESFB_0456, MOUSESFB_0455, MOUSESFB_0985, MOUSESFB_0201, MOUSESFB_0142, MOUSESFB_0840